Path2Models BMID000000142293: Arginine and proline metabolism
Organism: Streptococcus pneumoniae gamPNI0373
25 reactions and 14 genes.
The model assigns no subsystems; reactions are grouped by the KEGG pathway of their KEGG reaction, so a group may be only a fragment of its pathway. Arrows are two-way because the pipeline did not curate directions.

1. L-Citrulline:L-aspartate ligase (AMP-forming) (MNXR783_i), EC 6.3.4.5
   H(+) + diphosphate(3-) + AMP + (N(omega)-L-arginino)succinate(1-) <-> L-citrulline zwitterion + ATP + L-aspartate(1-)  (intracellular)
   Genes: HMPREF1038_00174

2. Carbamoyl-phosphate:L-ornithine carbamoyltransferase (MNXR3940_i), EC 2.1.3.3
   H(+) + L-citrulline zwitterion + phosphate <-> L-ornithinium(1+) + carbamoyl phosphate(2-)  (intracellular)
   Genes: HMPREF1038_02159

3. ATP:carbamate phosphotransferase (MNXR1064_i), EC 2.7.2.2
   2 H(+) + carbamoyl phosphate(2-) + ADP <-> CO(2) + NH4(+) + ATP  (intracellular)
   Genes: HMPREF1038_02160

4. N-Carbamoylputrescine amidohydrolase (MNXR6619_i), EC 3.5.1.53
   2 H(+) + N-carbamoylputrescinium(1+) + H2O <-> putrescine + CO(2) + NH4(+)  (intracellular)
   Genes: HMPREF1038_00942

5. carboxyspermidine carboxy-lyase (spermidine-forming) (MNXR61034_i), EC 4.1.1.-, 4.1.1.96
   H(+) + carboxyspermidine <-> spermidine(3+) + CO(2)  (intracellular)
   Genes: HMPREF1038_00940

6. carboxynorspermidine carboxy-lyase (norspermidine-forming) (MNXR61035_i), EC 4.1.1.-, 4.1.1.96
   H(+) + carboxynorspermidine <-> CO(2) + bis(3-azaniumylpropyl)azanium  (intracellular)
   Genes: HMPREF1038_00940

7. Carbon-dioxide:ammonia ligase (ADP-forming,carbamate-phosphorylating) (MNXR6370_i), EC 6.3.4.16
   3 H(+) + carbamoyl phosphate(2-) + 2 ADP + phosphate <-> CO(2) + NH4(+) + H2O + 2 ATP  (intracellular)
   Genes: HMPREF1038_02160

8. L-Glutamate:NADP+ oxidoreductase (deaminating) (MNXR33333_i), EC 1.4.1.13, 1.4.1.2, 1.4.1.3, 1.4.1.4
   H2O + NADP(+) + L-glutamate <-> H(+) + NH4(+) + 2-oxoglutarate + NADPH  (intracellular)
   Genes: HMPREF1038_01310

9. L-glutamate:NAD+ oxidoreductase (deaminating) (MNXR32818_i), EC 1.4.1.2, 1.4.1.3, 1.4.1.4
   H2O + NAD(+) + L-glutamate <-> H(+) + NADH(2-) + NH4(+) + 2-oxoglutarate  (intracellular)
   Genes: HMPREF1038_01310

10. L-Proline:NAD+ 5-oxidoreductase (MNXR4062_i), EC 1.5.1.2, 1.5.99.8
   H(+) + H(+) + NADH(2-) + (S)-1-pyrroline-5-carboxylate <-> L-proline + NAD(+)  (intracellular)
   Genes: HMPREF1038_00953

11. trans-4-Hydroxy-L-proline:NAD+ 5-oxidoreductase (MNXR3011_i), EC 1.5.1.12, 1.5.1.2
   H(+) + H(+) + NADH(2-) + 1-pyrroline-3-hydroxy-5-carboxylate <-> NAD(+) + trans-4-hydroxy-L-proline zwitterion  (intracellular)
   Genes: HMPREF1038_00953

12. trans-4-Hydroxy-L-proline:NADP+ 5-oxidoreductase (MNXR3012_i), EC 1.5.1.12, 1.5.1.2
   H(+) + H(+) + NADPH + 1-pyrroline-3-hydroxy-5-carboxylate <-> NADP(+) + trans-4-hydroxy-L-proline zwitterion  (intracellular)
   Genes: HMPREF1038_00953

13. trans-4-Hydroxy-L-proline:(acceptor) oxidoreductase (MNXR59472_i), EC 1.5.-.-, 1.5.1.12, 1.5.99.8
   H(+) + FADH2 + 1-pyrroline-3-hydroxy-5-carboxylate <-> trans-4-hydroxy-L-proline zwitterion + FAD  (intracellular)
   Genes: HMPREF1038_00953

14. L-Proline:NADP+ 5-oxidoreductase (MNXR55820_i), EC 1.5.1.2
   2 H(+) + (S)-1-pyrroline-5-carboxylate + NADPH <-> L-proline + NADP(+)  (intracellular)
   Genes: HMPREF1038_00953

15. L-glutamate-5-semialdehyde:NADP+ 5-oxidoreductase (phosphorylating) (MNXR2454_i), EC 1.2.1.41
   H(+) + L-gamma-glutamyl phosphate(2-) + NADPH <-> L-glutamic 5-semialdehyde zwitterion + NADP(+) + phosphate  (intracellular)
   Genes: HMPREF1038_00952

16. L-Arginine,NADPH:oxygen oxidoreductase (nitric-oxide-forming) (MNXR7577_i), EC 1.14.13.165, 1.14.13.39
   4 H2O + 2 L-citrulline zwitterion + 2 nitric oxide + 3 NADP(+) <-> H(+) + 4 dioxygen + 3 NADPH + 2 L-argininium(1+)  (intracellular)
   Genes: HMPREF1038_02158

17. L-Arginine iminohydrolase (MNXR777_i), EC 3.5.3.15, 3.5.3.6
   H2O + L-argininium(1+) <-> NH4(+) + L-citrulline zwitterion  (intracellular)
   Genes: HMPREF1038_02158

18. L-Glutamate:ammonia ligase (ADP-forming) (MNXR32767_i), EC 6.3.1.2
   H(+) + L-glutamine zwitterion + ADP + phosphate <-> NH4(+) + ATP + L-glutamate  (intracellular)
   Genes: HMPREF1038_00535

19. ATP:L-glutamate 5-phosphotransferase (MNXR32778_i), EC 2.7.2.11
   ATP + L-glutamate <-> L-gamma-glutamyl phosphate(2-) + ADP  (intracellular)
   Genes: HMPREF1038_00951

20. L-Glutamine amidohydrolase (MNXR32746_i), EC 1.4.1.13, 1.4.7.1, 3.5.1.2, 3.5.1.38, 4.3.3.6, 6.3.5.4, 6.3.5.5
   H2O + L-glutamine zwitterion <-> NH4(+) + L-glutamate  (intracellular)
   Genes: HMPREF1038_00535

21. Agmatine iminohydrolase (MNXR6639_i), EC 3.5.3.12
   H2O + agmatinium(2+) <-> N-carbamoylputrescinium(1+) + NH4(+)  (intracellular)
   Genes: HMPREF1038_00941

22. L-proline:(acceptor) oxidoreductase (MNXR56693_i), EC 1.5.99.8
   H(+) + AH2 + (S)-1-pyrroline-5-carboxylate <-> L-proline + an oxidized electron acceptor  (intracellular)
   Genes: HMPREF1038_00953

23. S-adenosylmethioninamine:putrescine 3-aminopropyltransferase (MNXR4892_i), EC 2.5.1.16
   H(+) + spermidine(3+) + 5'-S-methyl-5'-thioadenosine <-> putrescine + S-adenosylmethioninaminium  (intracellular)
   Genes: HMPREF1038_00938

24. S-adenosylmethioninamine:spermidine 3-aminopropyltransferase (MNXR4895_i), EC 2.5.1.16, 2.5.1.22
   H(+) + 5'-S-methyl-5'-thioadenosine + spermine(4+) <-> spermidine(3+) + S-adenosylmethioninaminium  (intracellular)
   Genes: HMPREF1038_00938

25. D-4-Hydroxy-2-oxoglutarate glyoxylate-lyase (MNXR56317_i), EC 4.1.1.3, 4.1.2.14, 4.1.3.16
   pyruvate + glyoxylate <-> D-4-hydroxy-2-oxoglutarate  (intracellular)
   Genes: HMPREF1038_00366